# 2-Oxocarboxylic acid metabolism - Renibacterium salmoninarum
KEGG pathway rsa01210
Organism: Renibacterium salmoninarum (Prokaryotes > Bacteria > Actinomycetota > Renibacterium)
Projected from a reference pathway through KEGG orthologs, so not all of it need apply to this organism.
Class: Pathway map

2-Oxocarboxylic acids, also called 2-oxo acids and alpha-keto acids, are the most elementary set of metabolites that includes pyruvate (2-oxopropanoate), 2-oxobutanoate, oxaloacetate (2-oxosuccinate) and 2-oxoglutarate. This diagram illustrates the architecture of chain extension and modification reaction modules for 2-oxocarboxylic acids. The chain extension module RM001 is a tricarboxylic pathway where acetyl-CoA derived carbon is used to extend the chain length by one. The chain modification modules RM002 (including RM032) and RM033, together with a reductive amination step (RC00006 or RC00036), generate basic and branched-chain amino acids, respectively. The modification module RM030 is used in the biosynthesis of glucosinolates, a class of plant secondary metabolites, for conversion to oxime followed by addition of thio-glucose moiety. Furthermore, the chain extension from 2-oxoadipate to 2-oxosuberate is followed by coenzyme B biosynthesis in methonogenic archaea.

Valine/isoleucine biosynthesis, pyruvate => valine / 2-oxobutanoate => isoleucine (module M00019, complete in this genome)
(1) Pyruvate => (S)-2-Acetolactate. (S)-2-Acetolactate + CO2 <=> 2 Pyruvate (R00226, EC 2.2.1.6). Catalysed by acetolactate synthase I/II/III large subunit: RSal33209_0216, RSal33209_1043; acetolactate synthase I/III small subunit: RSal33209_1044.
(2) (S)-2-Acetolactate <=> 3-Hydroxy-3-methyl-2-oxobutanoic acid (R05071, EC 1.1.1.86). Catalysed by ketol-acid reductoisomerase: RSal33209_1045.
(3) 3-Hydroxy-3-methyl-2-oxobutanoic acid => (R)-2,3-Dihydroxy-3-methylbutanoate. (R)-2,3-Dihydroxy-3-methylbutanoate + NADP+ <=> 3-Hydroxy-3-methyl-2-oxobutanoic acid + NADPH + H+ (R04440, EC 1.1.1.86). Catalysed by ketol-acid reductoisomerase: RSal33209_1045.
* Alternative to steps 2-3: (S)-2-Acetolactate => (R)-2,3-Dihydroxy-3-methylbutanoate. (R)-2,3-Dihydroxy-3-methylbutanoate + NADP+ <=> (S)-2-Acetolactate + NADPH + H+ (R04439, EC 1.1.1.86). Catalysed by ketol-acid reductoisomerase: RSal33209_1045.
(4) (R)-2,3-Dihydroxy-3-methylbutanoate => 3-Methyl-2-oxobutanoic acid. (R)-2,3-Dihydroxy-3-methylbutanoate <=> 3-Methyl-2-oxobutanoic acid + H2O (R04441, EC 4.2.1.9). Catalysed by dihydroxy-acid dehydratase: RSal33209_1042.
(5) 3-Methyl-2-oxobutanoic acid <=> L-Valine. L-Valine + 2-Oxoglutarate <=> 3-Methyl-2-oxobutanoic acid + L-Glutamate (R01214, EC 2.6.1.42). Catalysed by branched-chain amino acid aminotransferase: RSal33209_1061.
(6) New starting compound: 2-Oxobutanoate => (S)-2-Aceto-2-hydroxybutanoate. Pyruvate + 2-Oxobutanoate <=> (S)-2-Aceto-2-hydroxybutanoate + CO2 (R08648, EC 2.2.1.6). Catalysed by acetolactate synthase I/II/III large subunit: RSal33209_0216, RSal33209_1043; acetolactate synthase I/III small subunit: RSal33209_1044.
(7) (S)-2-Aceto-2-hydroxybutanoate <=> (R)-3-Hydroxy-3-methyl-2-oxopentanoate (R05069, EC 1.1.1.86). Catalysed by ketol-acid reductoisomerase: RSal33209_1045.
(8) (R)-3-Hydroxy-3-methyl-2-oxopentanoate => (R)-2,3-Dihydroxy-3-methylpentanoate. (R)-2,3-Dihydroxy-3-methylpentanoate + NADP+ <=> (R)-3-Hydroxy-3-methyl-2-oxopentanoate + NADPH + H+ (R05068, EC 1.1.1.86). Catalysed by ketol-acid reductoisomerase: RSal33209_1045.
(9) (R)-2,3-Dihydroxy-3-methylpentanoate => (S)-3-Methyl-2-oxopentanoic acid. (R)-2,3-Dihydroxy-3-methylpentanoate <=> (S)-3-Methyl-2-oxopentanoic acid + H2O (R05070, EC 4.2.1.9). Catalysed by dihydroxy-acid dehydratase: RSal33209_1042.
(10) (S)-3-Methyl-2-oxopentanoic acid <=> L-Isoleucine. L-Isoleucine + 2-Oxoglutarate <=> (S)-3-Methyl-2-oxopentanoic acid + L-Glutamate (R02199, EC 2.6.1.42). Catalysed by branched-chain amino acid aminotransferase: RSal33209_1061.

Citrate cycle, first carbon oxidation, oxaloacetate => 2-oxoglutarate (module M00010, complete in this genome)
(1) Oxaloacetate + Acetyl-CoA => Citrate. Citrate + CoA <=> Acetyl-CoA + H2O + Oxaloacetate (R00351, EC 2.3.3.1, 2.3.3.5). Catalysed by citrate synthase: RSal33209_1176, RSal33209_2898, RSal33209_2901; 2-methylcitrate synthase: RSal33209_0824.
(2) Citrate => Isocitrate. Citrate <=> cis-Aconitate + H2O (R01325, EC 4.2.1.3). Catalysed by aconitate hydratase: RSal33209_2393. Then: Isocitrate <=> cis-Aconitate + H2O (R01900, EC 4.2.1.3). Catalysed by aconitate hydratase: RSal33209_2393. Alternatively: Citrate <=> Isocitrate (R01324, EC 4.2.1.3). Catalysed by aconitate hydratase: RSal33209_2393.
(3) Isocitrate => 2-Oxoglutarate. Isocitrate + NADP+ <=> Oxalosuccinate + NADPH + H+ (R01899, EC 1.1.1.42). Catalysed by isocitrate dehydrogenase: RSal33209_0245. Then: Oxalosuccinate <=> 2-Oxoglutarate + CO2 (R00268, EC 1.1.1.42). Catalysed by isocitrate dehydrogenase: RSal33209_0245. Alternatively: Isocitrate + NADP+ <=> 2-Oxoglutarate + CO2 + NADPH + H+ (R00267, EC 1.1.1.42). Catalysed by isocitrate dehydrogenase: RSal33209_0245.

Ornithine biosynthesis, glutamate => ornithine (module M00028, complete in this genome)
(1) L-Glutamate => N-Acetyl-L-glutamate. Acetyl-CoA + L-Glutamate <=> CoA + N-Acetyl-L-glutamate (R00259, EC 2.3.1.1). Catalysed by amino-acid N-acetyltransferase: RSal33209_3189; glutamate N-acetyltransferase / amino-acid N-acetyltransferase: argJ (RSal33209_0778).
(2) N-Acetyl-L-glutamate => N-Acetyl-L-glutamate 5-phosphate. ATP + N-Acetyl-L-glutamate <=> ADP + N-Acetyl-L-glutamate 5-phosphate (R02649, EC 2.7.2.8). Catalysed by acetylglutamate kinase: RSal33209_0779.
(3) N-Acetyl-L-glutamate 5-phosphate => N-Acetyl-L-glutamate 5-semialdehyde. N-Acetyl-L-glutamate 5-semialdehyde + Orthophosphate + NADP+ <=> N-Acetyl-L-glutamate 5-phosphate + NADPH + H+ (R03443, EC 1.2.1.38). Catalysed by N-acetyl-gamma-glutamyl-phosphate reductase: RSal33209_0777.
(4) N-Acetyl-L-glutamate 5-semialdehyde => N-Acetylornithine. N-Acetylornithine + 2-Oxoglutarate <=> N-Acetyl-L-glutamate 5-semialdehyde + L-Glutamate (R02283, EC 2.6.1.11). Catalysed by acetylornithine/N-succinyldiaminopimelate aminotransferase: RSal33209_0780.
(5) N-Acetylornithine => L-Ornithine. N-Acetylornithine + L-Glutamate <=> L-Ornithine + N-Acetyl-L-glutamate (R02282, EC 2.3.1.35). Catalysed by glutamate N-acetyltransferase / amino-acid N-acetyltransferase: argJ.

Leucine biosynthesis, 2-oxoisovalerate => 2-oxoisocaproate (module M00432, complete in this genome)
(1) 3-Methyl-2-oxobutanoic acid + Acetyl-CoA => alpha-Isopropylmalate. alpha-Isopropylmalate + CoA <=> Acetyl-CoA + 3-Methyl-2-oxobutanoic acid + H2O (R01213, EC 2.3.3.13). Catalysed by 2-isopropylmalate synthase: RSal33209_1593.
(2) alpha-Isopropylmalate => (2R,3S)-3-Isopropylmalate. alpha-Isopropylmalate <=> 2-Isopropylmaleate + H2O (R03968, EC 4.2.1.33). Catalysed by 3-isopropylmalate/(R)-2-methylmalate dehydratase large subunit: RSal33209_1790; 3-isopropylmalate/(R)-2-methylmalate dehydratase small subunit: RSal33209_1789. Then: (2R,3S)-3-Isopropylmalate <=> 2-Isopropylmaleate + H2O (R04001, EC 4.2.1.33). Catalysed by 3-isopropylmalate/(R)-2-methylmalate dehydratase large subunit: RSal33209_1790; 3-isopropylmalate/(R)-2-methylmalate dehydratase small subunit: RSal33209_1789.
(3) (2R,3S)-3-Isopropylmalate => 4-Methyl-2-oxopentanoate. (2R,3S)-3-Isopropylmalate + NAD+ <=> (2S)-2-Isopropyl-3-oxosuccinate + NADH + H+ (R04426, EC 1.1.1.85). Catalysed by 3-isopropylmalate dehydrogenase: RSal33209_1060. Then: 4-Methyl-2-oxopentanoate + CO2 <=> (2S)-2-Isopropyl-3-oxosuccinate (R01652). Non-enzymatic.

Isoleucine biosynthesis, pyruvate => 2-oxobutanoate (module M00535, partly present)
(1) Pyruvate => (R)-2-Methylmalate. Reaction R07399. No gene is listed for this step.
(2) (R)-2-Methylmalate => 2-Methylmaleate. (R)-2-Methylmalate <=> 2-Methylmaleate + H2O (R03896, EC 4.2.1.35). Catalysed by 3-isopropylmalate/(R)-2-methylmalate dehydratase large subunit: RSal33209_1790; 3-isopropylmalate/(R)-2-methylmalate dehydratase small subunit: RSal33209_1789.
(3) 2-Methylmaleate => D-erythro-3-Methylmalate. 2-Methylmaleate + H2O <=> D-erythro-3-Methylmalate (R03898, EC 4.2.1.35). Catalysed by 3-isopropylmalate/(R)-2-methylmalate dehydratase large subunit: RSal33209_1790; 3-isopropylmalate/(R)-2-methylmalate dehydratase small subunit: RSal33209_1789.
(4) D-erythro-3-Methylmalate => 2-Oxobutanoate. 2-Oxobutanoate + CO2 + NADH + H+ <=> D-erythro-3-Methylmalate + NAD+ (R00994, EC 1.1.1.85). Catalysed by 3-isopropylmalate dehydrogenase: RSal33209_1060.

Further reactions
* L-Aspartate => 4-Phospho-L-aspartate. ATP + L-Aspartate <=> ADP + 4-Phospho-L-aspartate (R00480, EC 2.7.2.4). Catalysed by aspartate kinase: RSal33209_3360.
* 4-Phospho-L-aspartate => L-Aspartate 4-semialdehyde. L-Aspartate 4-semialdehyde + Orthophosphate + NADP+ <=> 4-Phospho-L-aspartate + NADPH + H+ (R02291, EC 1.2.1.11). Catalysed by aspartate-semialdehyde dehydrogenase: RSal33209_0956.
* 2-Oxoglutarate <=> L-Glutamate. L-Alanine + 2-Oxoglutarate <=> Pyruvate + L-Glutamate (R00258, EC 2.6.1.2). Catalysed by alanine-synthesizing transaminase: RSal33209_1148.
* Links 2-Oxoglutarate + L-Phenylalanine and L-Glutamate + Phenylpyruvate. L-Phenylalanine + 2-Oxoglutarate <=> Phenylpyruvate + L-Glutamate (R00694, EC 2.6.1.1). Catalysed by aspartate aminotransferase: RSal33209_0658.
* Links 2-Oxoglutarate + L-Tyrosine and L-Glutamate + 3-(4-Hydroxyphenyl)pyruvate. L-Tyrosine + 2-Oxoglutarate <=> 3-(4-Hydroxyphenyl)pyruvate + L-Glutamate (R00734, EC 2.6.1.1). Catalysed by aspartate aminotransferase: RSal33209_0658.
* 2-Oxoglutarate => Succinyl-CoA. 2-Oxoglutarate + CoA + NAD+ <=> Succinyl-CoA + CO2 + NADH + H+ (R08549, EC 1.2.1.105). Catalysed by dihydrolipoyl dehydrogenase: RSal33209_2431; multifunctional 2-oxoglutarate metabolism enzyme: RSal33209_1391.
* 2-Oxoadipate => Glutaryl-CoA. 2-Oxoadipate + CoA + NAD+ <=> Glutaryl-CoA + CO2 + NADH + H+ (R01933, EC 1.2.1.-). Catalysed by dihydrolipoyl dehydrogenase: RSal33209_2431.
* 2-Oxoadipate <=> L-2-Aminoadipate. L-2-Aminoadipate + 2-Oxoglutarate <=> 2-Oxoadipate + L-Glutamate (R01939, EC 2.6.1.39). Catalysed by 2-aminoadipate transaminase: RSal33209_0576.
* Pyruvate => Acetyl-CoA. Pyruvate + CoA + NAD+ <=> Acetyl-CoA + CO2 + NADH + H+ (R00209, EC 1.2.1.104). Catalysed by pyruvate dehydrogenase E1 component: RSal33209_1106; dihydrolipoyl dehydrogenase: RSal33209_2431.
* 3-Methyl-2-oxobutanoic acid => 2-Methylpropanoyl-CoA. 3-Methyl-2-oxobutanoic acid + CoA + NAD+ <=> 2-Methylpropanoyl-CoA + CO2 + NADH + H+ (R01210, EC 1.2.1.25). Catalysed by 2-oxoisovalerate dehydrogenase E1 component subunit alpha: RSal33209_0546, RSal33209_0568, RSal33209_1512, RSal33209_2653; 2-oxoisovalerate dehydrogenase E1 component subunit beta: RSal33209_0547, RSal33209_0569, RSal33209_1511, RSal33209_2652; dihydrolipoyl dehydrogenase: RSal33209_2431; 2-oxoisovalerate dehydrogenase E2 component (dihydrolipoyl transacylase): RSal33209_0548, RSal33209_0570, RSal33209_2651.
* 2-Oxobutanoate <=> (S)-2-Aminobutanoate. (S)-2-Aminobutanoate + 2-Oxoglutarate <=> 2-Oxobutanoate + L-Glutamate (R10991, EC 2.6.1.42). Catalysed by branched-chain amino acid aminotransferase: RSal33209_1061.
* (S)-3-Methyl-2-oxopentanoic acid => (S)-2-Methylbutanoyl-CoA. (S)-3-Methyl-2-oxopentanoic acid + CoA + NAD+ <=> (S)-2-Methylbutanoyl-CoA + CO2 + NADH + H+ (R03171, EC 1.2.1.25). Catalysed by 2-oxoisovalerate dehydrogenase E1 component subunit alpha: RSal33209_0546, RSal33209_0568, RSal33209_1512, RSal33209_2653; 2-oxoisovalerate dehydrogenase E1 component subunit beta: RSal33209_0547, RSal33209_0569, RSal33209_1511, RSal33209_2652; dihydrolipoyl dehydrogenase: RSal33209_2431; 2-oxoisovalerate dehydrogenase E2 component (dihydrolipoyl transacylase): RSal33209_0548, RSal33209_0570, RSal33209_2651.
* Oxaloacetate <=> L-Aspartate. L-Aspartate + 2-Oxoglutarate <=> Oxaloacetate + L-Glutamate (R00355, EC 2.6.1.1). Catalysed by aspartate aminotransferase: RSal33209_0658.
* alpha-Isopropylmalate => (2R,3S)-3-Isopropylmalate. (2R,3S)-3-Isopropylmalate <=> alpha-Isopropylmalate (R10170, EC 4.2.1.33). Catalysed by 3-isopropylmalate/(R)-2-methylmalate dehydratase large subunit: RSal33209_1790; 3-isopropylmalate/(R)-2-methylmalate dehydratase small subunit: RSal33209_1789.
* (2R,3S)-3-Isopropylmalate => 4-Methyl-2-oxopentanoate. (2R,3S)-3-Isopropylmalate + NAD+ <=> 4-Methyl-2-oxopentanoate + CO2 + NADH + H+ (R10052, EC 1.1.1.85). Catalysed by 3-isopropylmalate dehydrogenase: RSal33209_1060.
* 4-Methyl-2-oxopentanoate <=> L-Leucine. L-Leucine + 2-Oxoglutarate <=> 4-Methyl-2-oxopentanoate + L-Glutamate (R01090, EC 2.6.1.42). Catalysed by branched-chain amino acid aminotransferase: RSal33209_1061.
* 4-Methyl-2-oxopentanoate => 3-Methylbutanoyl-CoA. 4-Methyl-2-oxopentanoate + CoA + NAD+ <=> 3-Methylbutanoyl-CoA + CO2 + NADH + H+ (R01651, EC 1.2.1.25). Catalysed by 2-oxoisovalerate dehydrogenase E1 component subunit alpha: RSal33209_0546, RSal33209_0568, RSal33209_1512, RSal33209_2653; 2-oxoisovalerate dehydrogenase E1 component subunit beta: RSal33209_0547, RSal33209_0569, RSal33209_1511, RSal33209_2652; dihydrolipoyl dehydrogenase: RSal33209_2431; 2-oxoisovalerate dehydrogenase E2 component (dihydrolipoyl transacylase): RSal33209_0548, RSal33209_0570, RSal33209_2651.
* L-Alanine <=> Pyruvate. L-Alanine + Glyoxylate <=> Pyruvate + Glycine (R00369, EC 2.6.1.-). Catalysed by 2-aminoadipate transaminase: RSal33209_0576.
* 2-(2'-Methylthio)ethylmalic acid <=> 3-(2'-Methylthio)ethylmalic acid (R08620, EC 4.2.1.170). Catalysed by 3-isopropylmalate/(R)-2-methylmalate dehydratase large subunit: RSal33209_1790.
* Links 2-Oxo-5-methylthiopentanoic acid and Homomethionine. 2-Oxo-5-methylthiopentanoic acid + L-Amino acid <=> Homomethionine + 2-Oxo acid (R08622, EC 2.6.1.-). Catalysed by branched-chain amino acid aminotransferase: RSal33209_1061.
* 2-(3'-Methylthio)propylmalic acid <=> 3-(3'-Methylthio)propylmalic acid (R08624, EC 4.2.1.170). Catalysed by 3-isopropylmalate/(R)-2-methylmalate dehydratase large subunit: RSal33209_1790.
* Links 2-Oxo-6-methylthiohexanoic acid and Dihomomethionine. 2-Oxo-6-methylthiohexanoic acid + L-Amino acid <=> Dihomomethionine + 2-Oxo acid (R08626, EC 2.6.1.-). Catalysed by branched-chain amino acid aminotransferase: RSal33209_1061.
* 2-(4'-Methylthio)butylmalic acid <=> 3-(4'-Methylthio)butylmalic acid (R08628, EC 4.2.1.170). Catalysed by 3-isopropylmalate/(R)-2-methylmalate dehydratase large subunit: RSal33209_1790.
* 2-(5'-Methylthio)pentylmalic acid <=> 3-(5'-Methylthio)pentylmalic acid (R08634, EC 4.2.1.170). Catalysed by 3-isopropylmalate/(R)-2-methylmalate dehydratase large subunit: RSal33209_1790.
* 2-(6'-Methylthio)hexylmalic acid <=> 3-(6'-Methylthio)hexylmalic acid (R08641, EC 4.2.1.170). Catalysed by 3-isopropylmalate/(R)-2-methylmalate dehydratase large subunit: RSal33209_1790.
* 2-(7'-Methylthio)heptylmalic acid <=> 3-(7'-Methylthio)heptylmalic acid (R08645, EC 4.2.1.170). Catalysed by 3-isopropylmalate/(R)-2-methylmalate dehydratase large subunit: RSal33209_1790.

Modules complete in this genome
* Valine/isoleucine biosynthesis, pyruvate => valine / 2-oxobutanoate => isoleucine (M00019)
* Ornithine biosynthesis, glutamate => ornithine (M00028)
* Citrate cycle, first carbon oxidation, oxaloacetate => 2-oxoglutarate (M00010)
* Citrate cycle, second carbon oxidation, 2-oxoglutarate => oxaloacetate (M00011)
* Leucine biosynthesis, 2-oxoisovalerate => 2-oxoisocaproate (M00432)

Related pathways
* Citrate cycle (TCA cycle); Arginine biosynthesis; Alanine, aspartate and glutamate metabolism; Glycine, serine and threonine metabolism; Cysteine and methionine metabolism; Valine, leucine and isoleucine biosynthesis; Lysine biosynthesis; Lysine degradation; Pyruvate metabolism; Propanoate metabolism; Methane metabolism
